One subsystem of The Consensus Genome-Scale Metabolic Model of Yeast (hongzhonglu/digital_cell_course), a genome-scale metabolic model of Saccharomyces cerevisiae S288C: 12 reactions and 1 gene.

reaction | equation | compartment | EC | gene rule | PMID
GDP transport | GDP [Golgi] <-> GDP [cytoplasm] | several | - | - | -
H+ diffusion | H+ [cytoplasm] <-> H+ [Golgi] | several | - | - | -
water diffusion | H2O [cytoplasm] <-> H2O [Golgi] | several | - | - | -
ceramide transport | ceramide backbone [Golgi] -> ceramide backbone [cytoplasm] | several | - | - | -
inositol phosphomannosylinositol phosphoceramide transport | inositol phosphomannosylinositol phosphoceramide backbone [Golgi] -> inositol phosphomannosylinositol phosphoceramide backbone [cytoplasm] | several | - | - | -
inositol-P-ceramide transport | inositol-P-ceramide backbone [Golgi] -> inositol-P-ceramide backbone [cytoplasm] | several | - | - | -
mannosylinositol phosphorylceramide transport | mannosylinositol phosphorylceramide backbone [Golgi] -> mannosylinositol phosphorylceramide backbone [cytoplasm] | several | - | - | -
Anion/proton exchange transporter GEF1 (CLC protein GEF1) (ClC-A) (ClC-Y1) (Voltage-gated chloride channel) [Cleaved into: GEF1 N-terminal; GEF1 C-terminal] | chloride [Golgi] <-> chloride [cytoplasm] | several | - | GEF1 | -
phosphate transport | phosphate [cytoplasm] <-> phosphate [Golgi] | several | - | - | -
UDP transport | UDP [cytoplasm] <-> UDP [Golgi] | several | - | - | -
UMP transport | UMP [cytoplasm] <-> UMP [Golgi] | several | - | - | -
UDP-N-acetyl-alpha-D-glucosamine transport | UDP-N-acetyl-alpha-D-glucosamine [cytoplasm] <-> UDP-N-acetyl-alpha-D-glucosamine [Golgi] | several | - | - | -

Subsystem: Transport [c, g]